AGORA2 Salmonella enterica subsp enterica serovar Enteritidis str CDC 2010K 1575, a genome-scale metabolic model of Salmonella enterica subsp enterica serovar Enteritidis str CDC 2010K 1575: subsystems with one or two reactions

1. 3-Hydroxypropionyl-CoA hydro-lyase
   3-hydroxypropanoyl-CoA(4-) <-> Water + acryloyl-CoA(4-)  (cytosol)
   Genes: SEEE1575_RS42820 or SEEE1575_RS27790
Subsystem: Carbon fixation pathways in prokaryotes

1. 2 aminoethylphosphonate pyruvate transaminase, EC 2.6.1.37
   (2-Aminoethyl)phosphonate + Pyruvate -> L-alanine + Phosphonoacetaldehyde  (cytosol)
   Genes: SEEE1575_RS30600
Subsystem: Phosphonate and phosphinate metabolism

1. Acylamide aminohydrolase, EC 3.5.1.4
   Benzamide + Water -> benzoate + Ammonium  (cytosol)
   Genes: SEEE1575_RS31220 or SEEE1575_RS29665
Subsystem: Aminobenzoate degradation

1. Benzamide diffusion extracellular to periplasm
   Benzamide [extracellular space] <-> Benzamide [periplasm]
Subsystem: Transport, extracellular

1. isochorismatase, EC 3.3.2.1
   Water + Isochorismate -> 2,3-Dihydro-2,3-dihydroxybenzoate + Pyruvate  (cytosol)
   Genes: SEEE1575_RS29835
2. 2,3-dihydro-2,3-dihydroxybenzoate dehydrogenase, EC 1.3.1.28
   2,3-Dihydro-2,3-dihydroxybenzoate + Nicotinamide adenine dinucleotide <-> 2,3-Dihydroxybenzoate + proton + Nicotinamide adenine dinucleotide - reduced  (cytosol)
   Genes: SEEE1575_RS29830
Subsystem: Biosynthesis of siderophore group nonribosomal peptides

1. Glucose-1-Phosphate Thymidylyltransferase, EC 2.7.7.24
   dTTP + D-Glucose 1-phosphate + proton -> dTDP-glucose(2-) + Diphosphate  (cytosol)
   Genes: SEEE1575_RS37075 or SEEE1575_RS45900
2. DTDPglucose 4, 6-Dehydratase, EC 4.2.1.46
   dTDP-glucose(2-) -> dTDP-4-dehydro-6-deoxy-alpha-D-glucose(2-) + Water  (cytosol)
   Genes: SEEE1575_RS37040 or SEEE1575_RS45895 or SEEE1575_RS37085
Subsystem: Nucleotide sugar metabolism

1. glutamyl-tRNA reductase, EC 1.2.1.70
   L-Glutamyl-tRNA(Glu) + proton + Nicotinamide adenine dinucleotide phosphate - reduced -> L-Glutamate 1-semialdehyde + Nicotinamide adenine dinucleotide phosphate + tRNA (Glu)  (cytosol)
   Genes: SEEE1575_RS39235
2. Glutamyl-tRNA synthetase, EC 6.1.1.17
   ATP + L-glutamate + tRNA (Glu) -> AMP + L-Glutamyl-tRNA(Glu) + Diphosphate  (cytosol)
   Genes: SEEE1575_RS27630
Subsystem: tRNA Charging

1. Carboxylic Acid Dissociation, EC 4.2.1.1
   Carbon dioxide + Water <-> proton + Bicarbonate  (cytosol)
   Genes: SEEE1575_RS41945 or SEEE1575_RS28840
Subsystem: Miscellaneous

1. Isopentenyl-Diphosphate D-Isomerase, EC 5.3.3.2
   Isopentenyl diphosphate <-> Dimethylallyl diphosphate  (cytosol)
   Genes: SEEE1575_RS34725
Subsystem: Squalene and cholesterol synthesis

1. phosphonoacetaldehyde hydrolase, EC 3.11.1.1
   Water + Phosphonoacetaldehyde -> Acetaldehyde + hydrogenphosphate  (cytosol)
   Genes: SEEE1575_RS30595
Subsystem: Aminophosphonate metabolism

1. Inorganic Diphosphatase, EC 3.6.1.1
   Water + Diphosphate -> proton + 2 hydrogenphosphate  (cytosol)
   Genes: SEEE1575_RS26800
Subsystem: Oxidative phosphorylation

1. RE1944, EC 2.3.1.65
   ATP + Lipoate <-> lipoyl-AMP(1-) + Diphosphate  (cytosol)
   Genes: SEEE1575_RS41165 or SEEE1575_RS41170
Subsystem: Lipoate metabolism

1. Selenophosphate Synthase, EC 2.7.9.3
   ATP + Water + Selenide -> AMP + hydrogenphosphate + Selenophosphate  (cytosol)
   Genes: SEEE1575_RS43985
Subsystem: Selenoamino acid metabolism

1. Acetyl-CoA:acetoacetyl-CoA transferase, alpha subunit (EC 2.8.3.8), EC 2.8.3.-
   Naphthyl-2-methyl-succinic acid + Succinyl-CoA <-> Naphthyl-2-methyl-succinyl-CoA + Succinate  (cytosol)
   Genes: SEEE1575_RS44270 and SEEE1575_RS44270
Subsystem: Naphthalene degradation